Pathway: Nucleotide metabolism - Bifidobacterium longum subsp. longum KACC 91563
KEGG pathway blk01232
Organism: Bifidobacterium longum subsp. longum KACC 91563 (Prokaryotes > Bacteria > Actinomycetota > Bifidobacterium)
Projected from a reference pathway through KEGG orthologs, so not all of it need apply to this organism.
Class: Pathway map

[Guanine ribonucleotide biosynthesis, IMP => GDP,GTP (module M00050, partly present)]
1) IMP => Xanthosine 5'-phosphate. IMP + NAD+ + H2O <=> Xanthosine 5'-phosphate + NADH + H+ (R01130, EC 1.1.1.205). Catalysed by IMP dehydrogenase: BLNIAS_00542, BLNIAS_01298.
2) Xanthosine 5'-phosphate => GMP. ATP + Xanthosine 5'-phosphate + Ammonia <=> AMP + Diphosphate + GMP (R01230, EC 6.3.5.2). Catalysed by GMP synthase (glutamine-hydrolysing): BLNIAS_01800. Alternatively: ATP + Xanthosine 5'-phosphate + L-Glutamine + H2O <=> AMP + Diphosphate + GMP + L-Glutamate (R01231, EC 6.3.5.2). Catalysed by GMP synthase (glutamine-hydrolysing): BLNIAS_01800.
3) GMP <=> GDP. ATP + GMP <=> ADP + GDP (R00332, EC 2.7.4.8). Catalysed by guanylate kinase: BLNIAS_00824.
4) GDP <=> GTP. Reaction R00330. No gene is listed for this step.

[Deoxyribonucleotide biosynthesis, ADP/GDP/CDP/UDP => dATP/dGTP/dCTP/dUTP (module M00053, partly present)]
1) ADP => dADP. dADP + Thioredoxin disulfide + H2O <=> Thioredoxin + ADP (R02017, EC 1.17.4.1). Catalysed by ribonucleoside-diphosphate reductase alpha chain: BLNIAS_02891; ribonucleoside-diphosphate reductase beta chain: BLNIAS_02893.
2) dADP <=> dATP. Reaction R01137. No gene is listed for this step.
3) New starting compound: GDP => dGDP. dGDP + Thioredoxin disulfide + H2O <=> GDP + Thioredoxin (R02019, EC 1.17.4.1). Catalysed by ribonucleoside-diphosphate reductase alpha chain: BLNIAS_02891; ribonucleoside-diphosphate reductase beta chain: BLNIAS_02893.
4) dGDP <=> dGTP. Reaction R01857. No gene is listed for this step.
5) New starting compound: CDP => dCDP. dCDP + Thioredoxin disulfide + H2O <=> Thioredoxin + CDP (R02024, EC 1.17.4.1). Catalysed by ribonucleoside-diphosphate reductase alpha chain: BLNIAS_02891; ribonucleoside-diphosphate reductase beta chain: BLNIAS_02893.
6) dCDP <=> dCTP. Reaction R02326. No gene is listed for this step.
7) New starting compound: UDP <=> dUDP. dUDP + Thioredoxin disulfide + H2O <=> Thioredoxin + UDP (R02018, EC 1.17.4.1). Catalysed by ribonucleoside-diphosphate reductase alpha chain: BLNIAS_02891; ribonucleoside-diphosphate reductase beta chain: BLNIAS_02893.
8) dUDP <=> dUTP. Reaction R02331. No gene is listed for this step.

[Pyrimidine deoxyribonucleotide biosynthesis, UDP => dTTP (module M00938, partly present)]
1) UDP <=> dUDP. Reaction R02018 (BLNIAS_02891, BLNIAS_02893), as in step 7 of module M00053.
2) dUDP <=> dUTP. Reaction R02331. No gene is listed for this step.
3) dUTP => dUMP. dUTP + H2O <=> dUMP + Diphosphate (R02100, EC 3.6.1.23). Catalysed by dUTP diphosphatase: BLNIAS_01162.
4) dUMP => dTMP. dUMP + 5,10-Methylenetetrahydrofolate <=> Dihydrofolate + dTMP (R02101, EC 2.1.1.45). Catalysed by thymidylate synthase: BLNIAS_00403.
5) dTMP => dTDP. ATP + dTMP <=> ADP + dTDP (R02094, EC 2.7.4.9). Catalysed by dTMP kinase: BLNIAS_02590.
6) dTDP <=> dTTP. Reaction R02093. No gene is listed for this step.

[Adenine ribonucleotide biosynthesis, IMP => ADP,ATP (module M00049, partly present)]
1) IMP => N6-(1,2-Dicarboxyethyl)-AMP. GTP + IMP + L-Aspartate <=> GDP + Orthophosphate + N6-(1,2-Dicarboxyethyl)-AMP (R01135, EC 6.3.4.4). Catalysed by adenylosuccinate synthase: purA (BLNIAS_02697).
2) N6-(1,2-Dicarboxyethyl)-AMP => AMP. N6-(1,2-Dicarboxyethyl)-AMP <=> Fumarate + AMP (R01083, EC 4.3.2.2). Catalysed by adenylosuccinate lyase: BLNIAS_00690.
3) AMP <=> ADP. ATP + AMP <=> 2 ADP (R00127, EC 2.7.4.3). Catalysed by adenylate kinase: BLNIAS_00312.
4) ADP <=> ATP. Reaction R00331. No gene is listed for this step.

[Pyrimidine ribonucleotide biosynthesis, UMP => UDP/UTP,CDP/CTP (module M00052, partly present)]
1) UMP <=> UDP. ATP + UMP <=> ADP + UDP (R00158, EC 2.7.4.22). Catalysed by uridylate kinase: BLNIAS_01309.
2) UDP <=> UTP. Reaction R00156. No gene is listed for this step.
3) UTP => CTP. ATP + UTP + Ammonia <=> ADP + Orthophosphate + CTP (R00571, EC 6.3.4.2). Catalysed by CTP synthase: BLNIAS_01656. Alternatively: ATP + UTP + L-Glutamine + H2O <=> ADP + Orthophosphate + CTP + L-Glutamate (R00573, EC 6.3.4.2). Catalysed by CTP synthase: BLNIAS_01656.
4) CTP <=> CDP. Reaction R00570. No gene is listed for this step.

[Further reactions]
  Adenosine => Inosine. Adenosine + H2O <=> Inosine + Ammonia (R01560, EC 3.5.4.4). Catalysed by purine-nucleoside/S-methyl-5'-thioadenosine phosphorylase / adenosine deaminase: BLNIAS_02389.
  Inosine <=> Hypoxanthine. Inosine + Orthophosphate <=> Hypoxanthine + alpha-D-Ribose 1-phosphate (R01863, EC 2.4.2.1). Catalysed by purine-nucleoside/S-methyl-5'-thioadenosine phosphorylase / adenosine deaminase: BLNIAS_02389.
  Guanosine <=> Guanine. Guanosine + Orthophosphate <=> Guanine + alpha-D-Ribose 1-phosphate (R02147, EC 2.4.2.1). Catalysed by purine-nucleoside/S-methyl-5'-thioadenosine phosphorylase / adenosine deaminase: BLNIAS_02389.
  Adenine <=> AMP. AMP + Diphosphate <=> Adenine + 5-Phospho-alpha-D-ribose 1-diphosphate (R00190, EC 2.4.2.7). Catalysed by adenine phosphoribosyltransferase: BLNIAS_01384.
  Hypoxanthine => IMP. IMP + Diphosphate <=> Hypoxanthine + 5-Phospho-alpha-D-ribose 1-diphosphate (R01132, EC 2.4.2.8). Catalysed by hypoxanthine phosphoribosyltransferase: BLNIAS_00469.
  dGTP => Deoxyguanosine. dGTP + H2O <=> Deoxyguanosine + Triphosphate (R01856, EC 3.1.5.1). Catalysed by dGTPase: dgt (BLNIAS_02093).
  Guanine => GMP. GMP + Diphosphate <=> Guanine + 5-Phospho-alpha-D-ribose 1-diphosphate (R01229, EC 2.4.2.22, 2.4.2.8). Catalysed by hypoxanthine phosphoribosyltransferase: BLNIAS_00469; xanthine phosphoribosyltransferase: BLNIAS_01684.
  dGMP <=> dGDP. ATP + dGMP <=> ADP + dGDP (R02090, EC 2.7.4.8). Catalysed by guanylate kinase: BLNIAS_00824.
  Cytosine => Uracil. Cytosine + H2O <=> Uracil + Ammonia (R00974, EC 3.5.4.1). Catalysed by cytosine/creatinine deaminase: BLNIAS_00723.
  Uracil => UMP. UMP + Diphosphate <=> Uracil + 5-Phospho-alpha-D-ribose 1-diphosphate (R00966, EC 2.4.2.9). Catalysed by uracil phosphoribosyltransferase: upp (BLNIAS_00124).
  dUMP => dUDP. ATP + dUMP <=> ADP + dUDP (R02098, EC 2.7.4.9). Catalysed by dTMP kinase: BLNIAS_02590.
  dCTP => dUTP. dCTP + H2O <=> dUTP + Ammonia (R02325, EC 3.5.4.13). Catalysed by dCTP deaminase: BLNIAS_02921.
  Adenosine <=> Adenine. Adenosine + Orthophosphate <=> Adenine + alpha-D-Ribose 1-phosphate (R01561, EC 2.4.2.1). Catalysed by purine-nucleoside/S-methyl-5'-thioadenosine phosphorylase / adenosine deaminase: BLNIAS_02389.
  Xanthine => Xanthosine 5'-phosphate. Xanthosine 5'-phosphate + Diphosphate <=> Xanthine + 5-Phospho-alpha-D-ribose 1-diphosphate (R02142, EC 2.4.2.22, 2.4.2.8). Catalysed by hypoxanthine phosphoribosyltransferase: BLNIAS_00469; xanthine phosphoribosyltransferase: BLNIAS_01684.
  ATP => dATP. ATP + Formate <=> dATP + CO2 + H2O (R11634, EC 1.1.98.6). Catalysed by ribonucleoside-triphosphate reductase (formate): nrdD (BLNIAS_00588).
  GTP => dGTP. GTP + Formate <=> dGTP + CO2 + H2O (R11633, EC 1.1.98.6). Catalysed by ribonucleoside-triphosphate reductase (formate): nrdD.
  UTP => dUTP. UTP + Formate <=> dUTP + CO2 + H2O (R11635, EC 1.1.98.6). Catalysed by ribonucleoside-triphosphate reductase (formate): nrdD.
  CTP => dCTP. CTP + Formate <=> dCTP + CO2 + H2O (R11636, EC 1.1.98.6). Catalysed by ribonucleoside-triphosphate reductase (formate): nrdD.
  XTP => Xanthosine 5'-phosphate. XTP + H2O <=> Xanthosine 5'-phosphate + Diphosphate (R02720, EC 3.6.1.66). Catalysed by XTP/dITP diphosphohydrolase: BLNIAS_02322.
  dITP => 2'-Deoxyinosine 5'-phosphate. dITP + H2O <=> 2'-Deoxyinosine 5'-phosphate + Diphosphate (R03531, EC 3.6.1.66). Catalysed by XTP/dITP diphosphohydrolase: BLNIAS_02322.
  dAMP <=> dADP. ATP + dAMP <=> ADP + dADP (R01547, EC 2.7.4.3). Catalysed by adenylate kinase: BLNIAS_00312.
